Path2Models BMID000000141187: Biotin metabolism
Organism: Synechococcus sp. (strain CC9902)
18 reactions and 16 genes.
The model assigns no subsystems; reactions are grouped by the KEGG pathway of their KEGG reaction, so a group may be only a fragment of its pathway. Arrows are two-way because the pipeline did not curate directions.

1. Biotinyl-5'-AMP:apo-[carboxylase] ligase (AMP-forming), EC 6.3.4.10, 6.3.4.11, 6.3.4.15, 6.3.4.9
   H(+) + AMP + Holo-[carboxylase] <=> biotinyl-5'-AMP + Apo-[carboxylase]  (intracellular)
   Genes: Syncc9902_1773
   KEGG R05145

2. biotin:CoA ligase (AMP-forming), EC 6.2.1.11, 6.3.4.10, 6.3.4.11, 6.3.4.15, 6.3.4.9
   H(+) + ATP + biotin <=> diphosphate(3-) + biotinyl-5'-AMP  (intracellular)
   Genes: Syncc9902_1773
   KEGG R01074

3. 6-Carboxyhyxanoate:CoA ligase (AMP-forming), EC 6.2.1.14
   diphosphate(3-) + AMP + pimeloyl-CoA(5-) <=> CoA + pimelate(2-) + ATP  (intracellular)
   Genes: MetaCyc_GJCI_634_MONOMER
   KEGG R03209

4. 7,8-Diaminononanoate:carbon-dioxide cyclo-ligase, EC 6.3.3.3
   3 H(+) + dethiobiotin(1-) + ADP + phosphate <=> 7,8-diaminononanoate cation + CO(2) + ATP  (intracellular)
   Genes: Syncc9902_0621 or MetaCyc_GJCI_631_MONOMER
   KEGG R03182

5. 6-Carboxyhexanoyl-CoA:L-alanine C-carboxyhexanoyltransferase (decarboxylating), EC 2.3.1.47
   H(+) + L-alanine zwitterion + pimeloyl-CoA(5-) <=> 8-amino-7-oxononanoic acid zwitterion + CoA + CO(2)  (intracellular)
   Genes: Syncc9902_0624 or MetaCyc_GJCI_634_MONOMER
   KEGG R03210

6. S-Adenosyl-L-methionine:8-amino-7-oxononanoate aminotransferase, EC 2.6.1.62
   8-amino-7-oxononanoic acid zwitterion + S-adenosyl-L-methionine <=> 7,8-diaminononanoate cation + S-adenosyl-4-methylthio-2-oxobutanoate  (intracellular)
   Genes: Syncc9902_0620 or MetaCyc_GJCI_630_MONOMER
   KEGG R03231

7. RXN-11484.c, EC 2.3.1.47
   8-amino-7-oxononanoic acid zwitterion + CO(2) + holo-[acyl-carrier protein] <=> Pimelyl-[acyl-carrier protein] + L-alanine zwitterion  (intracellular)
   Genes: Syncc9902_0624
   KEGG R10124

8. glutaryl-[acp]-methyl-ester:malonyl-[acyl-carrier protein] C-acyltransferase (decarboxylating), EC 2.3.1.179, 2.3.1.41
   CO(2) + holo-[acyl-carrier protein] + 3-Ketopimeloyl-[acp] methyl ester <=> carboxyacetyl-[acyl-carrier protein] + Glutaryl-[acp] methyl ester  (intracellular)
   Genes: Syncc9902_0169 or Syncc9902_0465
   KEGG R10119

9. glutaryl-[acp]-methyl-ester:NADP+ oxidoreductase, EC 1.3.1.10
   H(+) + NADPH + Enoylglutaryl-[acp] methyl ester <=> NADP(+) + Glutaryl-[acp] methyl ester  (intracellular)
   Genes: Syncc9902_0246
   KEGG R10118

10. 3-hydroxyglutaryl-[acp]-methyl-ester:NADP+ oxidoreductase, EC 1.1.1.100
   H(+) + NADPH + 3-Ketoglutaryl-[acp] methyl ester <=> NADP(+) + 3-Hydroxyglutaryl-[acp] methyl ester  (intracellular)
   Genes: Syncc9902_1745
   KEGG R10116

11. 3-hydroxyglutaryl-[acp]-methyl-ester hydro-lyase, EC 4.2.1.59
   H2O + Enoylglutaryl-[acp] methyl ester <=> 3-Hydroxyglutaryl-[acp] methyl ester  (intracellular)
   Genes: Syncc9902_0556
   KEGG R10117

12. 3-hydroxypimeloyl-[acp]-methyl-ester:NADP+ oxidoreductase, EC 1.1.1.100
   H(+) + NADPH + 3-Ketopimeloyl-[acp] methyl ester <=> NADP(+) + 3-Hydroxypimeloyl-[acp] methyl ester  (intracellular)
   Genes: Syncc9902_1745
   KEGG R10120

13. 3-hydroxypimeloyl-[acp]-methyl-ester hydro-lyase, EC 4.2.1.59
   H2O + Enoylpimeloyl-[acp] methyl ester <=> 3-Hydroxypimeloyl-[acp] methyl ester  (intracellular)
   Genes: Syncc9902_0556
   KEGG R10121

14. pimelyl-[acyl-carrier protein]-methyl-ester:NADP+ oxidoreductase, EC 1.3.1.10
   H(+) + NADPH + Enoylpimeloyl-[acp] methyl ester <=> Pimelyl-[acyl-carrier protein] methyl ester + NADP(+)  (intracellular)
   Genes: Syncc9902_0246
   KEGG R10122

15. S-adenosyl-L-methionine:malonyl-CoA O-methyltransferase, EC 2.1.1.197
   H(+) + S-adenosyl-L-homocysteine + Malonyl-[acp] methyl ester <=> S-adenosyl-L-methionine + carboxyacetyl-[acyl-carrier protein]  (intracellular)
   Genes: Syncc9902_0622
   KEGG R09543

16. dethiobiotin:sulfur sulfurtransferase, EC 2.8.1.6
   2 H(+) + dethiobiotin(1-) + 2 S-adenosyl-L-methionine + 2 e(-) + a sulfur acceptor <=> biotin + 2 5'-deoxyadenosine + 2 L-methionine zwitterion  (intracellular)
   Genes: Syncc9902_1394
   KEGG R01078

17. malonyl-[acyl-carrier protein]-methyl-ester:malonyl-[acyl-carrier protein] C-acyltransferase, EC 2.3.1.179, 2.3.1.41
   CO(2) + holo-[acyl-carrier protein] + 3-Ketoglutaryl-[acp] methyl ester <=> carboxyacetyl-[acyl-carrier protein] + Malonyl-[acp] methyl ester  (intracellular)
   Genes: Syncc9902_0169 or Syncc9902_0465
   KEGG R10115

18. R04869, EC 3.4.-.-
   2 H2O + Holo-[carboxylase] <=> Biocytin + 2 a peptide  (intracellular)
   Genes: Syncc9902_1254 or Syncc9902_1255
   KEGG R04869